Path2Models BMID000000140281: Ubiquinone and other terpenoid-quinone biosynthesis
Organism: Thermocrinis albus (strain DSM 14484 / JCM 11386 / HI 11/12)
13 reactions and 8 genes.
The model assigns no subsystems; reactions are grouped by the KEGG pathway of their KEGG reaction, so a group may be only a fragment of its pathway. Arrows are two-way because the pipeline did not curate directions.

1. 4-hydroxy-3-polyprenylbenzoate carboxy-lyase, EC 4.1.1.-
   H(+) + 4-Hydroxy-3-polyprenylbenzoate <=> CO(2) + 2-Polyprenylphenol  (intracellular)
   Genes: Thal_0834 or Thal_1335

2. 3-octaprenyl-4-hydroxybenzoate carboxy-lyase, EC 4.1.1.-
   H(+) + 4-hydroxy-3-octaprenylbenzoate <=> CO(2) + 2-octaprenylphenol  (intracellular)
   Genes: Thal_0834 or Thal_1335 or MetaCyc_GHKY_859_MONOMER or MetaCyc_GHKY_1377_MONOMER

3. R04987, EC 1.14.13.-
   3-(all-trans-octaprenyl)benzene-1,2-diol + H2O + NADP(+) <=> H(+) + 2-octaprenylphenol + dioxygen + NADPH  (intracellular)

4. R06859, EC 2.1.1.163
   H(+) + Phylloquinone + S-adenosyl-L-homocysteine <=> S-adenosyl-L-methionine + demethylphylloquinone  (intracellular)
   Genes: Thal_1527

5. S-adenosyl-L-methione:demethylmenaquinone methyltransferase, EC 2.1.1.163
   H(+) + S-adenosyl-L-homocysteine + Menaquinone <=> S-adenosyl-L-methionine + 2-Demethylmenaquinone  (intracellular)
   Genes: Thal_1527

6. R08774, EC 2.1.1.201
   S-adenosyl-L-homocysteine + 2-Polyprenyl-3-methyl-6-methoxy-1,4-benzoquinone <=> S-adenosyl-L-methionine + 2-Polyprenyl-6-methoxy-1,4-benzoquinone  (intracellular)
   Genes: Thal_1527

7. methyltransferase, EC 2.1.1.163, 2.1.1.201
   H(+) + S-adenosyl-L-homocysteine + 2-Octaprenyl-3-methyl-6-methoxy-1,4-benzoquinone <=> S-adenosyl-L-methionine + 6-methoxy-2-octaprenyl-1,4-benzoquinone  (intracellular)
   Genes: Thal_1527

8. S-adenosyl-L-methionine:3-(all-trans-octaprenyl)benzene-1,2-diol 2-O-methyltransferase, EC 2.1.1.222, 2.1.1.64
   H(+) + 2-methoxy-6-(all-trans-octaprenyl)phenol + S-adenosyl-L-homocysteine <=> S-adenosyl-L-methionine + 3-(all-trans-octaprenyl)benzene-1,2-diol  (intracellular)

9. L-tyrosine:2-oxoglutarate aminotransferase, EC 2.6.1.1, 2.6.1.5, 2.6.1.57, 2.6.1.9
   2-oxoglutarate + L-tyrosine zwitterion <=> 3-(4-hydroxyphenyl)pyruvate + L-glutamate  (intracellular)
   Genes: Thal_0034 or Thal_0328

10. Polyisopentenylpyrolinate:4-hydroxybenzoate nonaprenyltransferase, EC 2.5.1.-, 2.5.1.39
   H(+) + diphosphate(3-) + 4-Hydroxy-3-polyprenylbenzoate <=> 4-hydroxybenzoate + all-trans-Polyprenyl diphosphate  (intracellular)
   Genes: Thal_1005

11. all-trans-octaprenyl-diphosphate:4-hydroxybenzoate 3-octaprenyltransferase, EC 2.5.1.-, 2.5.1.39
   4-hydroxybenzoate + all-trans-Octaprenyl diphosphate <=> diphosphate(3-) + 4-hydroxy-3-octaprenylbenzoate  (intracellular)
   Genes: Thal_1005

12. solanesyl-diphosphate:4-hydroxybenzoate nonaprenyltransferase, EC 2.5.1.39
   H(+) + diphosphate(3-) + nonaprenyl-4-hydroxybenzoate <=> 4-hydroxybenzoate + Solanesyl diphosphate  (intracellular)

13. R05616, EC 2.5.1.-, 2.5.1.39
   all-trans-Hexaprenyl diphosphate + 4-hydroxybenzoate <=> diphosphate(3-) + 3-hexaprenyl-4-hydroxybenzoate  (intracellular)